KBase model GCF_000202835.1: Fatty Acid Degradation
Organism: Acidiphilium multivorum AIU301
7 reactions and 16 genes.
The model file names no subsystems; reactions are grouped by the subsystem or pathway that their identifiers have in BiGG, VMH, KEGG or MetaCyc, so a group may be only a fragment of its pathway.

1. (S)-3-Hydroxybutanoyl-CoA:NAD+ oxidoreductase, EC 1.1.1.211, 1.1.1.35
   NAD + (S)-3-Hydroxybutyryl-CoA <-> NADH + H+ + Acetoacetyl-CoA  (cytosol)
   Genes: ACMV_RS01375 and ACMV_RS00030 and ACMV_RS00815
   KEGG R01975

2. Acetyl-CoA:acetyl-CoA C-acetyltransferase, EC 2.3.1.9
   2 Acetyl-CoA <-> CoA + Acetoacetyl-CoA  (cytosol)
   Genes: (ACMV_RS13550 and ACMV_RS06430 and ACMV_RS08080 and ACMV_RS00025) or (ACMV_RS06430 and ACMV_RS08080 and ACMV_RS12480 and ACMV_RS10390 and ACMV_RS00025)
   KEGG R00238

3. acyl-CoA dehydrogenase (octanoyl-CoA)
   NADH + H+ + (2E)-Octenoyl-CoA -> NAD + Octanoyl-CoA  (cytosol)
   Genes: ACMV_RS06445 and ACMV_RS14415 and ACMV_RS07960

4. acyl-CoA dehydrogenase (tetradecanoyl-CoA)
   NADH + H+ + (2E)-Tetradecenoyl-CoA -> NAD + Myristoyl-CoA  (cytosol)
   Genes: ACMV_RS06445 and ACMV_RS14415 and ACMV_RS07960

5. (S)-3-Hydroxybutanoyl-CoA 3-epimerase, EC 5.1.2.3
   (S)-3-Hydroxybutyryl-CoA <-> (R)-3-Hydroxybutanoyl-CoA  (cytosol)
   Genes: ACMV_RS01375
   KEGG R03276

6. (S)-3-Hydroxybutanoyl-CoA hydro-lyase, EC 4.2.1.-, 4.2.1.17, 4.2.1.55
   (S)-3-Hydroxybutyryl-CoA <-> H2O + Crotonyl-CoA  (cytosol)
   Genes: ACMV_RS01375 and ACMV_RS18200 and ACMV_RS15320 and ACMV_RS07415
   KEGG R03026

7. Butanoyl-CoA:oxygen 2-oxidoreductase, EC 1.3.3.6, 1.3.8.1, 1.3.99.-
   Crotonyl-CoA + FADH2 -> FAD + H+ + Butyryl-CoA  (cytosol)
   Genes: ACMV_RS12145
   KEGG R01175